L-valine degradation II in an organism or community that the file does not name
Subsystem of output (mishakula-group/BioEMMA_article), a genome-scale metabolic model of an organism or community that the file does not name. It holds 24 reactions and 15 genes.

- NAD + Ethanol <=> H+ + NADH + Acetaldehyde in the cytosol. Ethanol:NAD+ oxidoreductase (EC 1.1.1.1), encoded by BJKHBEAE_00851 or BJKHBEAE_01254 or BJKHBEAE_01515 or BJKHBEAE_02963 or BJKHBEAE_03171 or BJKHBEAE_03370 or BJKHBEAE_03868.
- NAD + Glycerol <=> H+ + NADH + D-Glyceraldehyde in the cytosol. Glycerol:NAD+ oxidoreductase (EC 1.1.1.1), encoded by BJKHBEAE_00207 or BJKHBEAE_00851 or BJKHBEAE_01254 or BJKHBEAE_01515 or BJKHBEAE_02485 or BJKHBEAE_02963 or BJKHBEAE_03171 or BJKHBEAE_03370 or BJKHBEAE_03497 or BJKHBEAE_03506 or BJKHBEAE_03808 or BJKHBEAE_03868.
- 2-Oxoglutarate + L-Leucine <=> L-Glutamate + 4MOP in the cytosol. L-Leucine:2-oxoglutarate aminotransferase (EC 2.6.1.6, 2.6.1.42), encoded by BJKHBEAE_00475 or BJKHBEAE_01739 or BJKHBEAE_03046.
- 2-Oxoglutarate + L-Valine <=> L-Glutamate + 3-Methyl-2-oxobutanoate in the cytosol. L-Valine:2-oxoglutarate aminotransferase (EC 2.6.1.6, 2.6.1.42), encoded by BJKHBEAE_00475 or BJKHBEAE_01739 or BJKHBEAE_03046.
- 2-Oxoglutarate + L-Isoleucine <=> L-Glutamate + 3MOP in the cytosol. L-Isoleucine:2-oxoglutarate aminotransferase (EC 2.6.1.6, 2.6.1.42), encoded by BJKHBEAE_00475 or BJKHBEAE_01739 or BJKHBEAE_03046.
- H+ + 3MOP => CO2 + 2-Methylbutanal in the cytosol. (3S)-3-Methyl-2-oxopentanoate carboxy-lyase (EC 4.1.1.72), no gene assigned.
- NAD + Retinol <=> H+ + NADH + Retinal in the cytosol. Retinol:NAD+ oxidoreductase (EC 1.1.1.1), encoded by BJKHBEAE_00851 or BJKHBEAE_01254 or BJKHBEAE_01515 or BJKHBEAE_02963 or BJKHBEAE_03171 or BJKHBEAE_03370 or BJKHBEAE_03868.
- NADH + Mevaldate => NAD + Mevalonic acid in the cytosol. (R)-Mevalonate:NAD+ oxidoreductase (EC 1.1.1.1), encoded by BJKHBEAE_00851 or BJKHBEAE_01254 or BJKHBEAE_01515 or BJKHBEAE_02963 or BJKHBEAE_03171 or BJKHBEAE_03370 or BJKHBEAE_03868.
- H+ + NADH + Propanal <=> NAD + Optal in the cytosol. Propane-1,3-diol:NAD+ 1-oxidoreductase (EC 1.1.1.1), encoded by BJKHBEAE_00851 or BJKHBEAE_01254 or BJKHBEAE_01515 or BJKHBEAE_02963 or BJKHBEAE_03171 or BJKHBEAE_03370 or BJKHBEAE_03868.
- NAD + 2-phenylethanol <=> H+ + NADH + alpha-Tolualdehyde in the cytosol. Phenylethylalcohol:NAD+ oxidoreductase (EC 1.1.1.1), encoded by BJKHBEAE_00851 or BJKHBEAE_01254 or BJKHBEAE_01515 or BJKHBEAE_02963 or BJKHBEAE_03171 or BJKHBEAE_03370 or BJKHBEAE_03868.
- NAD + Tyrosol <=> H+ + NADH + 4-Hydroxyphenylacetaldehyde in the cytosol. 4-Hydroxyphenylethanol:NAD+ oxidoreductase (EC 1.1.1.1), encoded by BJKHBEAE_00851 or BJKHBEAE_01254 or BJKHBEAE_01515 or BJKHBEAE_02963 or BJKHBEAE_03171 or BJKHBEAE_03370 or BJKHBEAE_03868.
- NAD + 5beta-Cholestane-3alpha,7alpha,26-triol <=> H+ + NADH + 3alpha,7alpha-Dihydroxy-5beta-cholestan-26-al in the cytosol. rxn03282 (EC 1.1.1.1), encoded by BJKHBEAE_00851 or BJKHBEAE_01254 or BJKHBEAE_01515 or BJKHBEAE_02963 or BJKHBEAE_03171 or BJKHBEAE_03370 or BJKHBEAE_03868.
- NAD + 3,4-Dihydroxyphenylethyleneglycol <=> H+ + NADH + 3,4-Dihydroxymandelaldehyde in the cytosol. 3,4-Dihydroxyphenylethyleneglycol:NAD+ oxidoreductase (EC 1.1.1.1), encoded by BJKHBEAE_00851 or BJKHBEAE_01254 or BJKHBEAE_01515 or BJKHBEAE_02963 or BJKHBEAE_03171 or BJKHBEAE_03370 or BJKHBEAE_03868.
- NAD + Isoamyl alcohol <=> H+ + NADH + 3-Methylbutanal in the cytosol. 3-Methylbutanol:NAD(P) oxidoreductase (EC 1.1.1.1), encoded by BJKHBEAE_00851 or BJKHBEAE_01254 or BJKHBEAE_01515 or BJKHBEAE_02963 or BJKHBEAE_03171 or BJKHBEAE_03370 or BJKHBEAE_03868.
- NAD + 1-Naphthalenemethanol <=> H+ + NADH + 1-Naphthaldehyde in the cytosol. 1-hydroxymethylnaphthalene:NAD+ oxidoreductase (EC 1.1.1.1), encoded by BJKHBEAE_00851 or BJKHBEAE_01254 or BJKHBEAE_01515 or BJKHBEAE_02963 or BJKHBEAE_03171 or BJKHBEAE_03370 or BJKHBEAE_03868.
- NAD + (2-Naphthyl)methanol <=> H+ + NADH + 2-Naphthaldehyde in the cytosol. (2-naphthyl)methanol:NAD+ oxidoreductase (EC 1.1.1.1), encoded by BJKHBEAE_00851 or BJKHBEAE_01254 or BJKHBEAE_01515 or BJKHBEAE_02963 or BJKHBEAE_03171 or BJKHBEAE_03370 or BJKHBEAE_03868.
- H+ + NADH + Chloral hydrate => H2O + NAD + Trichloroethanol in the cytosol. Trichloroethanol:NAD+ oxidoreductase (EC 1.1.1.1), encoded by BJKHBEAE_00851 or BJKHBEAE_01254 or BJKHBEAE_01515 or BJKHBEAE_02963 or BJKHBEAE_03171 or BJKHBEAE_03370 or BJKHBEAE_03868.
- H+ + NADH + Aldophosphamide <=> NAD + Alcophosphamide in the cytosol. alcophosphamide:NAD+ oxidoreductase (EC 1.1.1.1), encoded by BJKHBEAE_00851 or BJKHBEAE_01254 or BJKHBEAE_01515 or BJKHBEAE_02963 or BJKHBEAE_03171 or BJKHBEAE_03370 or BJKHBEAE_03868.
- NAD + 2-Phenyl-1,3-propanediol monocarbamate <=> H+ + NADH + 3-Carbamoyl-2-phenylpropionaldehyde in the cytosol. 2-phenyl-1,3-propanediol monocarbamate:NAD+ oxidoreductase (EC 1.1.1.1), encoded by BJKHBEAE_00851 or BJKHBEAE_01254 or BJKHBEAE_01515 or BJKHBEAE_02963 or BJKHBEAE_03171 or BJKHBEAE_03370 or BJKHBEAE_03868.
- NAD + 4-Hydroxy-5-phenyltetrahydro-1,3-oxazin-2-one <=> H+ + NADH + 5-Phenyl-1,3-oxazinane-2,4-dione in the cytosol. 4-hydroxy-5-phenyltetrahydro-1,3-oxazin-2-one:NAD+ oxidoreductase (EC 1.1.1.1), encoded by BJKHBEAE_00851 or BJKHBEAE_01254 or BJKHBEAE_01515 or BJKHBEAE_02963 or BJKHBEAE_03171 or BJKHBEAE_03370 or BJKHBEAE_03868.
- CO2 + 2-methylpropanal => H+ + 3-Methyl-2-oxobutanoate in the cytosol. 3-Methyl-2-oxobutanoate decarboxylase (EC 4.1.1.72), no gene assigned.
- H+ + NADH + 2-methylpropanal => NAD + Isobutyl alcohol in the cytosol. aldehyde dehydrogenase (isobutyl alcohol, NAD) (EC 1.1.1.1), encoded by BJKHBEAE_00851 or BJKHBEAE_01254 or BJKHBEAE_01515 or BJKHBEAE_02963 or BJKHBEAE_03171 or BJKHBEAE_03370 or BJKHBEAE_03868.
- NAD + trans-3-Chloro-2-propene-1-ol <=> H+ + NADH + 3-Chloroallyl aldehyde in the cytosol. trans-3-Chloro-2-propene-1-ol:NAD+ oxidoreductase (EC 1.1.1.1), encoded by BJKHBEAE_00851 or BJKHBEAE_01254 or BJKHBEAE_01515 or BJKHBEAE_02963 or BJKHBEAE_03171 or BJKHBEAE_03370 or BJKHBEAE_03868.
- NAD + cis-3-Chloro-2-propene-1-ol <=> H+ + NADH + cis-3-Chloroallyl aldehyde in the cytosol. cis-3-Chloro-2-propene-1-ol:NAD+ oxidoreductase (EC 1.1.1.1), encoded by BJKHBEAE_00851 or BJKHBEAE_01254 or BJKHBEAE_01515 or BJKHBEAE_02963 or BJKHBEAE_03171 or BJKHBEAE_03370 or BJKHBEAE_03868.